Glycine, serine, alanine, and threonine metabolism in Rhizobium leguminosarum bv trifolii WSM2304
Subsystem of EMBL GEMs Rhizobium leguminosarum bv trifolii WSM2304, a genome-scale metabolic model of Rhizobium leguminosarum bv trifolii WSM2304. It holds 4 reactions and 4 genes.
The model file names no subsystems; reactions are grouped by the subsystem or pathway that their identifiers have in BiGG, VMH, KEGG or MetaCyc, so a group may be only a fragment of its pathway.

reaction | equation | compartment | EC | gene rule | PMID
Glycine C acetyltransferase  irreversible | L-2-Amino-3-oxobutanoate + CoA -> Acetyl-CoA + Glycine | cytosol | 2.3.1.37 | WP_012558448.1 | -
HSDx | L-Homoserine + NAD+ <-> L-Aspartate 4-semialdehyde + H+ + NADH | cytosol | 1.1.1.3 | WP_012557526.1 | -
L-allo-Threonine Aldolase | L-Allo-threonine -> Acetaldehyde + Glycine | cytosol | 4.1.2.5 | WP_003587436.1 | -
Threonine aldolase | L-Threonine -> Acetaldehyde + Glycine | cytosol | 4.1.2.5 | WP_003587436.1 or WP_012558926.1 | -

Genes: WP_012558448.1, WP_012557526.1, WP_003587436.1, WP_012558926.1